BPE_RA3 (Devlin-Moyer/macaw): Ascorbate and aldarate metabolism
Organism: an organism or community that the file does not name
6 reactions and 6 genes.

- 2-Dehydro-3-deoxy-L-arabinonate <=> H2O + 2,5-Dioxopentanoate in the system. 2-Dehydro-3-deoxy-L-arabinonate hydro-lyase (EC 4.2.1.43), encoded by BP0644.
- 2 H2O + NAD+ + D-Glucuronolactone <=> NADH + H+ + D-Glucarate in the system. D-Glucuronolactone:NAD+ oxidoreductase (EC 1.2.1.3), encoded by BP2157 or BP0465 or BP0919.
- D-Galactarate <=> H2O + 5-Dehydro-4-deoxy-D-glucarate in the system. galactarate hydro-lyase (5-dehydro-4-deoxy-D-glucarate-forming) (EC 4.2.1.42), encoded by BP1161.
- 5-Dehydro-4-deoxy-D-glucarate <=> Pyruvate + 2-Hydroxy-3-oxopropanoate in the system. 5-Dehydro-4-deoxy-D-glucarate tartronate-semialdehyde-lyase (EC 4.1.2.20), encoded by BP2774.
- Pyruvate + 2-Hydroxy-3-oxopropanoate <=> 2-Dehydro-3-deoxy-D-glucarate in the system. rxn02346 (EC 4.1.2.20), encoded by BP2774.
- D-Galactaro-1,4-lactone => 5-Dehydro-4-deoxy-D-glucarate in the system. D-galactaro-1,4-lactone lyase (ring-opening) (EC 5.5.1.27), encoded by BP1161.